One subsystem of v4.1.2 (JBiaggi/GECKO), a genome-scale metabolic model of Yarrowia lipolytica: 14 reactions and 13 genes.

- 25.8515 prot_Q6CCW0 [cytoplasm] + H+ [mitochondrion] + L-glycine [mitochondrion] + succinyl-CoA [mitochondrion] -> 5-aminolevulinate [mitochondrion] + CO2 [mitochondrion] + CoA [mitochondrion]. 5-aminolevulinate synthase (EC 2.3.1.37), encoded by YALI0C06083g. Reaction included due to orthology and bidirectional BLAST with S. cerevisiae gene, added by getModelFromHomology
- 10.0145 prot_Q6C4A4 + ATP + L-glutamate + tRNA(Glu) -> AMP + diphosphate + Glu-tRNA(Glu) in the cytoplasm. glutamyl-tRNA synthetase (EC 6.1.1.17), encoded by YALI0E28468g. Reaction included due to orthology and bidirectional BLAST with S. cerevisiae gene, added by getModelFromHomology
- 7.41351 prot_Q6C5H9 [cytoplasm] + ATP [mitochondrion] + L-glutamate [mitochondrion] + tRNA(Glu), mitchondrial [mitochondrion] -> AMP [mitochondrion] + diphosphate [mitochondrion] + Glu-tRNA(Glu) [mitochondrion]. glutamyl-tRNA synthetase (EC 6.1.1.17), encoded by YALI0E17919g. PMID 7607232. Reaction included due to orthology and bidirectional BLAST with S. cerevisiae gene, added by getModelFromHomology
- 0.647429 prot_Q6C0Y3 + 2 5-aminolevulinate -> H+ + 2 H2O + porphobilinogen in the cytoplasm. porphobilinogen synthase (EC 4.2.1.24), encoded by YALI0F20790g. Reaction included due to orthology and bidirectional BLAST with S. cerevisiae gene, added by getModelFromHomology
- 41.0522 prot_Q6C097 + H2O + 4 porphobilinogen -> 4 ammonium + preuroporphyrinogen in the cytoplasm. hydroxymethylbilane synthase (EC 2.5.1.61), encoded by YALI0F26609g. Reaction included due to orthology and bidirectional BLAST with S. cerevisiae gene, added by getModelFromHomology
- 0.00838639 prot_Q6C2A4 + preuroporphyrinogen -> H2O + uroporphyrinogen III in the cytoplasm. uroporphyrinogen-III synthase (EC 4.2.1.75), encoded by YALI0F09449g. Reaction included due to orthology with S. cerevisiae gene, added by getModelFromHomology
- 36.8375 prot_Q6CDC5 + 4 H+ + uroporphyrinogen III -> 4 CO2 + coproporphyrinogen III in the cytoplasm. uroporphyrinogen decarboxylase (uroporphyrinogen III) (EC 4.1.1.37), encoded by YALI0C01716g. Reaction included due to orthology and bidirectional BLAST with S. cerevisiae gene, added by getModelFromHomology
- 846.683 prot_Q6C438 + coproporphyrinogen III + 2 H+ + oxygen -> 2 CO2 + 2 H2O + protoporphyrinogen in the cytoplasm. coproporphyrinogen oxidase (O2 required) (EC 1.3.3.3), encoded by YALI0E29975g. Reaction included due to orthology and bidirectional BLAST with S. cerevisiae gene, added by getModelFromHomology
- 0.436762 prot_Q6CI67 + 2 S-adenosyl-L-methionine + uroporphyrinogen III -> H+ + precorrin-2 + 2 S-adenosyl-L-homocysteine in the cytoplasm. uroporphyrinogen methyltransferase (EC 2.1.1.107), encoded by YALI0A01133g. Reaction included due to orthology and bidirectional BLAST with S. cerevisiae gene, added by getModelFromHomology
- 177.086 prot_Q6C695 + NAD + precorrin-2 -> H+ + NADH + sirohydrochlorin in the cytoplasm. sirohydrochlorin dehydrogenase (EC 1.3.1.76, 4.99.1.4), encoded by YALI0E11385g. PMID 11980703. Reaction included due to orthology with S. cerevisiae gene, added by getModelFromHomology
- 177.086 prot_Q6C695 + iron + sirohydrochlorin -> 3 H+ + siroheme in the cytoplasm. sirohydrochlorin ferrochetalase (EC 1.3.1.76, 4.99.1.4), encoded by YALI0E11385g. PMID 11980703. Reaction included due to orthology with S. cerevisiae gene, added by getModelFromHomology
- 1.15055 prot_Q6C826 [cytoplasm] + 3 oxygen [mitochondrion] + 2 protoporphyrinogen [mitochondrion] -> 6 H2O [mitochondrion] + 2 protoporphyrin [mitochondrion]. protoporphyrinogen oxidase (EC 1.3.3.4), encoded by YALI0D23331g. Reaction included due to orthology with S. cerevisiae gene, added by getModelFromHomology
- 2.66925 prot_Q6C140 [cytoplasm] + iron [mitochondrion] + protoporphyrin [mitochondrion] -> ferroheme b [mitochondrion] + 2 H+ [mitochondrion]. ferrochelatase (EC 4.99.1.1), encoded by YALI0F19470g. Reaction included due to orthology and bidirectional BLAST with S. cerevisiae gene, added by getModelFromHomology
- 93.6051 prot_Q6C0L2 [cytoplasm] + farnesyl diphosphate [mitochondrion] + ferroheme b [mitochondrion] + H2O [mitochondrion] -> diphosphate [mitochondrion] + heme o [mitochondrion]. Heme O synthase (EC 2.5.1.-), encoded by YALI0F23727g. PMID 11788607. Reaction included due to orthology and bidirectional BLAST with S. cerevisiae gene, added by getModelFromHomology

Genes: YALI0C06083g, YALI0E29975g, YALI0F19470g, YALI0E28468g, YALI0E17919g, YALI0F23727g, YALI0F26609g, YALI0F20790g, YALI0D23331g, YALI0E11385g, YALI0C01716g, YALI0A01133g, YALI0F09449g

Subsystem: Porphyrin and chlorophyll metabolism